SRR9220228.asm1 (Gibbons-Lab/2021_microbiome_course_data): Tyrosine, Tryptophan, and Phenylalanine Metabolism
Organism: an organism or community that the file does not name
25 reactions and 37 genes.
The model file names no subsystems; reactions are grouped by the subsystem or pathway that their identifiers have in BiGG, VMH, KEGG or MetaCyc, so a group may be only a fragment of its pathway.

1. Aldehyde dehydrogenase  indole 3 acetaldehyde  NADP (ALDD20y), EC 1.2.1.5
   H2O + Indole 3 acetaldehyde + NADP+ → 2 H+ + Indole 3 acetate + NADPH  (cytosol)
   Genes: k141_184_35 or k141_219_146 or k141_425_42

2. 3-deoxy-D-arabino-heptulosonate 7-phosphate synthetase (DDPA), EC 2.5.1.54
   D-Erythrose 4-phosphate + H2O + Phosphoenolpyruvate → 2-Dehydro-3-deoxy-D-arabino-heptonate 7-phosphate + Phosphate  (cytosol)
   Genes: k141_204_5 or k141_221_3 or k141_299_190

3. 3-dehydroquinate synthase (DHQS), EC 4.2.3.4
   2-Dehydro-3-deoxy-D-arabino-heptonate 7-phosphate → 3-Dehydroquinate + Phosphate  (cytosol)
   Genes: k141_116_134 or k141_216_272

4. 3-dehydroquinate dehydratase, irreversible (DHQTi), EC 4.2.1.10
   3-Dehydroquinate → 3-Dehydroshikimate + H2O  (cytosol)
   Genes: k141_216_272 or k141_221_15 or k141_299_197

5. Shikimate dehydrogenase (SHK3Dr), EC 1.1.1.25, 1.1.1.282
   3-Dehydroshikimate + H+ + NADPH ⇌ NADP+ + Shikimate  (cytosol)
   Genes: k141_104_3 or k141_216_272 or k141_221_16

6. Shikimate kinase (SHKK), EC 2.7.1.71
   ATP + Shikimate → ADP + H+ + Shikimate 5-phosphate  (cytosol)
   Genes: k141_116_133 or k141_116_134 or k141_216_272 or k141_69_16

7. 3-phosphoshikimate 1-carboxyvinyltransferase (PSCVT), EC 2.5.1.19
   Phosphoenolpyruvate + Shikimate 5-phosphate ⇌ 5-O-(1-Carboxyvinyl)-3-phosphoshikimate + Phosphate  (cytosol)
   Genes: k141_216_272

8. Chorismate synthase (CHORS), EC 4.2.3.5
   5-O-(1-Carboxyvinyl)-3-phosphoshikimate → Chorismate + Phosphate  (cytosol)
   Genes: k141_147_54

9. Anthranilate synthase (ANS), EC 4.1.3.27
   Chorismate + L-Glutamine → Anthranilate + L-Glutamate + H+ + Pyruvate  (cytosol)
   Genes: k141_116_162 or k141_219_47 or k141_219_48 or (k141_116_162 and k141_219_48) or (k141_116_162 and k141_425_108) or (k141_219_47 and k141_219_48) or (k141_219_48 and k141_425_303)

10. Anthranilate phosphoribosyltransferase (ANPRT), EC 2.4.2.18
   Anthranilate + 5-Phospho-alpha-D-ribose 1-diphosphate → Diphosphate + N-(5-Phospho-D-ribosyl)anthranilate  (cytosol)
   Genes: k141_219_47 or k141_219_48

11. Phosphoribosylanthranilate isomerase (irreversible) (PRAIi), EC 5.3.1.24
   N-(5-Phospho-D-ribosyl)anthranilate → 1-(2-Carboxyphenylamino)-1-deoxy-D-ribulose 5-phosphate  (cytosol)
   Genes: k141_219_46 or k141_425_304

12. Indole-3-glycerol-phosphate synthase (IGPS), EC 4.1.1.48
   1-(2-Carboxyphenylamino)-1-deoxy-D-ribulose 5-phosphate + H+ → C'-(3-Indolyl)-glycerol 3-phosphate + CO2 + H2O  (cytosol)
   Genes: k141_116_162 or k141_219_46

13. Tryptophan synthase (indoleglycerol phosphate) (TRPS1), EC 4.2.1.20
   C'-(3-Indolyl)-glycerol 3-phosphate + L-Serine → Glyceraldehyde 3-phosphate + H2O + L-Tryptophan  (cytosol)
   Genes: k141_219_44 or k141_219_45 or (k141_219_44 and k141_219_45)

14. Tryptophanase (L-tryptophan) (TRPAS2), EC 4.1.99.1
   H2O + L-Tryptophan ⇌ Indole + Ammonium + Pyruvate  (cytosol)
   Genes: k141_184_152

15. Tryptophan synthase (indole) (TRPS2), EC 4.2.1.122, 4.2.1.20
   Indole + L-Serine → H2O + L-Tryptophan  (cytosol)
   Genes: k141_219_45 or (k141_219_44 and k141_219_45)

16. Tryptophan synthase (indoleglycerol phosphate) (TRPS3), EC 4.1.2.8, 4.2.1.20
   C'-(3-Indolyl)-glycerol 3-phosphate → Glyceraldehyde 3-phosphate + Indole  (cytosol)
   Genes: k141_219_44 or k141_219_45 or (k141_219_44 and k141_219_45)

17. Phenylalanine transaminase (PHETA1), EC 2.6.1.1, 2.6.1.5, 2.6.1.57, 2.6.1.9
   2-Oxoglutarate + L-Phenylalanine ⇌ L-Glutamate + Phenylpyruvate  (cytosol)
   Genes: k141_126_6 or k141_147_18 or k141_147_93 or k141_216_252 or k141_219_192 or k141_221_86 or k141_425_301 or k141_484_68 or k141_496_248

18. Tyrosine transaminase (TYRTA), EC 2.6.1.1, 2.6.1.5, 2.6.1.57, 2.6.1.9
   2-Oxoglutarate + L-Tyrosine ⇌ 3-(4-Hydroxyphenyl)pyruvate + L-Glutamate  (cytosol)
   Genes: k141_126_6 or k141_147_18 or k141_147_93 or k141_216_252 or k141_219_192 or k141_221_86 or k141_425_301 or k141_484_68 or k141_496_248

19. Tyrosine transaminase  irreversible (TYRTAi), EC 2.6.1.1, 2.6.1.5, 2.6.1.57, 2.6.1.9
   3-(4-Hydroxyphenyl)pyruvate + L-Glutamate → 2-Oxoglutarate + L-Tyrosine  (cytosol)
   Genes: k141_484_68 or k141_496_248

20. Chorismate mutase (CHORM), EC 5.4.99.5
   Chorismate → Prephenate  (cytosol)
   Genes: k141_299_191 or k141_299_192

21. Prephenate dehydrogenase (PPND), EC 1.3.1.12
   NAD+ + Prephenate → 3-(4-Hydroxyphenyl)pyruvate + CO2 + NADH  (cytosol)
   Genes: k141_299_191

22. Prephenate dehydratase (PPNDH), EC 4.2.1.51, 4.2.1.91
   H+ + Prephenate → CO2 + H2O + Phenylpyruvate  (cytosol)
   Genes: k141_299_192

23. Quinate dehydrogenase (QUINDH), EC 1.1.1.24, 1.1.1.282
   NAD+ + Quinate → 3-Dehydroquinate + H+ + NADH  (cytosol)
   Genes: k141_221_16

24. Quinate dehydrogenase (NADP) (QUINDHyi)
   NADP+ + Quinate → 3-Dehydroquinate + H+ + NADPH  (cytosol)
   Genes: k141_221_16

25. Phospho-L-tyrosine phosphatase (periplasmic) (TYRPpp)
   H2O + Phosphotyrosine → Phosphate + L-Tyrosine  (periplasm)
   Genes: k141_496_245